iML1515_04132017 (SBRG/iML1515_GP): Transport, Outer Membrane
Organism: Escherichia coli str. K-12 substr. MG1655
58 reactions and 27 genes.

reaction | equation | compartment | EC | gene rule | PMID
GUAtex: Guanine transport via diffusion (extracellular to periplasm) | Guanine [extracellular space] <=> Guanine [periplasm] | several | - | tsx | -
INStex: inosine transport via diffusion (extracellular to periplasm) | Inosine [extracellular space] <=> Inosine [periplasm] | several | - | tsx | -
CPGNtonex: Coprogen transport via ton system (extracellular) | coprogen [extracellular space] + H+ [periplasm] => H+ [cytosol] + coprogen [periplasm] | several | - | fhuE and (tonB and exbD and exbB) | -
FEENTERtonex: Fe-enterobactin transport via ton system (extracellular) | Fe-enterobactin [extracellular space] + H+ [periplasm] => H+ [cytosol] + Fe-enterobactin [periplasm] | several | - | fepA and (tonB and exbD and exbB) | -
MALTTRtexi: Maltotriose transport via diffusion (extracellular to periplasm) irreversible | Maltotriose [extracellular space] => Maltotriose [periplasm] | several | - | lamB | -
MALTTTRtexi: maltotetraoseMaltotriose transport via diffusion (extracellular to periplasm) irreversible | Maltotetraose [extracellular space] => Maltotetraose [periplasm] | several | - | lamB | -
MALTPTtexi: maltopentaoseMaltotriose transport via diffusion (extracellular to periplasm) irreversible | Maltopentaose [extracellular space] => Maltopentaose [periplasm] | several | - | lamB | -
MALTtexi: maltoseMaltotriose transport via diffusion (extracellular to periplasm) irreversible | Maltose [extracellular space] => Maltose [periplasm] | several | - | lamB | -
GLCtexi: D-glucose transport via diffusion (extracellular to periplasm) irreversible | D-Glucose [extracellular space] => D-Glucose [periplasm] | several | - | lamB | -
FE3DCITtonex: ferric-dicitrate transport via ton system (extracellular) | H+ [periplasm] + Fe(III)dicitrate [extracellular space] => Fe(III)dicitrate [periplasm] + H+ [cytosol] | several | - | (tonB and exbD and exbB) and fecA | -
DCYTtex: deoxycytidine transport via diffusion (extracellular to periplasm) | Deoxycytidine [extracellular space] <=> Deoxycytidine [periplasm] | several | - | tsx | -
DURItex: deoxyuridine transport via diffusion (extracellular to periplasm) | Deoxyuridine [extracellular space] <=> Deoxyuridine [periplasm] | several | - | tsx | -
URItex: uridine transport via diffusion (extracellular to periplasm) | Uridine [extracellular space] <=> Uridine [periplasm] | several | - | tsx | -
ARBTNtex: aerobactin secretion (to extracellular) | H+ [periplasm] + aerobactin minus Fe3 [periplasm] => aerobactin minus Fe3 [extracellular space] + H+ [cytosol] | several | - | - | -
PHEMEtiex: protoheme transport irreversible out via diffusion (periplasm to extracellular) | Protoheme [periplasm] => Protoheme [extracellular space] | several | - | - | -
DDCAtexi: Fatty acid (dodecanoate) transport via facilitated irreversible diffusion (extracellular to periplasm) | Dodecanoate (n-C12:0) [extracellular space] => Dodecanoate (n-C12:0) [periplasm] | several | - | fadL | -
TTDCAtexi: Tetradecanoate transport via facilitated irreversible diffusion (extracellular to periplasm) | tetradecanoate (n-C14:0) [extracellular space] => tetradecanoate (n-C14:0) [periplasm] | several | - | fadL | -
HDCAtexi: Hexadecanoate transport via facilitated irreversible diffusion (extracellular to periplasm) | Hexadecanoate (n-C16:0) [extracellular space] => Hexadecanoate (n-C16:0) [periplasm] | several | - | fadL | -
OCDCAtexi: Octadecanoate transport via facilitated irreversible diffusion (extracellular to periplasm) | octadecanoate (n-C18:0) [extracellular space] => octadecanoate (n-C18:0) [periplasm] | several | - | fadL | -
OCDCEAtexi: Octadecenoate (n-C18:1) transport via facilitated irreversible diffusion (extracellular to periplasm) | octadecenoate (n-C18:1) [extracellular space] => octadecenoate (n-C18:1) [periplasm] | several | - | fadL | -
FECRMtonex: ferrichrome transport via ton system (extracellular) | Ferrichrome [extracellular space] + H+ [periplasm] => H+ [cytosol] + Ferrichrome [periplasm] | several | - | (tonB and exbD and exbB) and fhuA | -
ARBTNtonex: aerobactin transport via ton system (extracellular) | arbtn__fe3 [extracellular space] + H+ [periplasm] => arbtn__fe3 [periplasm] + H+ [cytosol] | several | - | - | -
ADNtex: adenosine transport via diffusion (extracellular to periplasm) | Adenosine [extracellular space] <=> Adenosine [periplasm] | several | - | tsx | -
FE3HOXtonex: Fe(III)hydroxamine transport via ton system (extracellular) | H+ [periplasm] + Fe(III)hydroxamate [extracellular space] => Fe(III)hydroxamate [periplasm] + H+ [cytosol] | several | - | (tonB and exbD and exbB) and fhuA | -
14GLUCANtexi: 1,4-alpha-D-glucan transport via diffusion (extracellular to periplasm) irreversible | 1,4-alpha-D-glucan [extracellular space] => 1,4-alpha-D-glucan [periplasm] | several | 2.4.1.161 | lamB | -
DADNtex: deoxyadenosine transport via diffusion (extracellular to periplasm) | dad__2 [extracellular space] <=> dad__2 [periplasm] | several | - | tsx | -
ACNAMtex: N-acetylneuraminate transport via diffusion (extracellular to periplasm) | N-Acetylneuraminate [extracellular space] <=> N-Acetylneuraminate [periplasm] | several | - | nanC or ompF or ompC | -
CUt3: copper transport out via proton antiport | H+ [extracellular space] + Cu+ [cytosol] => Cu+ [extracellular space] + H+ [cytosol] | several | - | cusC and cusB and cusF and cusA | -
TTDCEAtexi: Tetradecenoate transport via facilitated irreversible diffusion (extracellular to periplasm) | tetradecenoate (n-C14:1) [extracellular space] => tetradecenoate (n-C14:1) [periplasm] | several | - | fadL | -
HDCEAtexi: Hexadecenoate transport via facilitated irreversible diffusion (extracellular to periplasm) | Hexadecenoate (n-C16:1) [extracellular space] => Hexadecenoate (n-C16:1) [periplasm] | several | - | fadL | -
MALTHXtexi: maltohexaose transport via diffusion (extracellular to periplasm) irreversible | Maltohexaose [extracellular space] => Maltohexaose [periplasm] | several | - | lamB | -
FE3DHBZStonex: ferric 2,3-dihydroxybenzoylserine transport via ton system (extracellular) | ferric 2,3-dihydroxybenzoylserine [extracellular space] + H+ [periplasm] => ferric 2,3-dihydroxybenzoylserine [periplasm] + H+ [cytosol] | several | - | ((tonB and exbD and exbB) and fiu) or ((tonB and exbD and exbB) and cirA) | -
FEOXAMtonex: ferroxamine transport via ton system (extracellular) | ferroxamine [extracellular space] + H+ [periplasm] => ferroxamine [periplasm] + H+ [cytosol] | several | - | fhuA and (tonB and exbD and exbB) | -
MINOHPtexi: myo-inositol phosphate transport via diffusion (extracellular to periplasm) | myo-Inositol hexakisphosphate [extracellular space] => myo-Inositol hexakisphosphate [periplasm] | several | - | - | -
CMtpp: Chloramphenicol transport via TolC system | Chloramphenicol [periplasm] + H+ [periplasm] => Chloramphenicol [extracellular space] + H+ [cytosol] | several | - | (acrA and tolC and acrD) or (acrA and tolC and acrB) | -
FUSAtpp: Fusidic acid transport via TolC system | fusidic acid [periplasm] + H+ [periplasm] => fusidic acid [extracellular space] + H+ [cytosol] | several | - | (acrA and tolC and acrB) or (acrA and tolC and acrD) | -
MINCYCtpp: Minocycline transport via TolC system | H+ [periplasm] + minocycline [periplasm] => minocycline [extracellular space] + H+ [cytosol] | several | - | (acrA and tolC and acrD) or (acrA and tolC and acrB) | -
DOXRBCNtpp: Doxorubicin transport via TolC system | H+ [periplasm] + doxorubicin [periplasm] => doxorubicin [extracellular space] + H+ [cytosol] | several | - | (acrA and tolC and acrB) or (acrA and tolC and acrD) | -
TTRCYCtpp: Tetracycline transport via TolC system | tetracycline [periplasm] + H+ [periplasm] => tetracycline [extracellular space] + H+ [cytosol] | several | - | (acrA and tolC and acrD) or (acrA and tolC and acrB) | -
CH4tex: Methane Transport(extracellular via diffusion) | methane [extracellular space] <=> methane [periplasm] | several | - | - | -
DHPStex: 2,3-dihydroxypropane 1-sulfonate transport via diffusion | 2,3-Dihydroxypropane-1-sulfonate [extracellular space] <=> 2,3-Dihydroxypropane-1-sulfonate [periplasm] | several | - | ompL | -
FMNtex: FMN transport, outer membrane | FMN [periplasm] <=> FMN [extracellular space] | several | - | ompF or phoE or ompC or ompN | -
CELBtex: Cellobiose transport via diffusion (extracellular to periplasm) | cellobiose [extracellular space] <=> cellobiose [periplasm] | several | - | phoE or ompN or ompF or ompC | -
FADtex: FAD transport, outer membrane | FAD [periplasm] <=> FAD [extracellular space] | several | - | phoE or ompC or ompN or ompF | -
2DGLCtex: 2-Deoxy-D-glucose transport via diffusion (extracellular) | 2-Deoxy-D-glucose [extracellular space] <=> 2-Deoxy-D-glucose [periplasm] | several | - | ompN or phoE or ompC or ompF | -
SQtex: sulphoquinovose transport via diffusion | sulphoquinovose [extracellular space] <=> sulphoquinovose [periplasm] | several | - | ompL | -
CBL1tonex: Cob(1)alamin transport via ton system (internal) | Cob(I)alamin [extracellular space] + H+ [periplasm] => Cob(I)alamin [periplasm] + H+ [cytosol] | several | - | (tonB and exbD and exbB) and btuB | -
CBItonex: Cobinamide transport via ton system (intermal) | Cobinamide [extracellular space] + H+ [periplasm] => Cobinamide [periplasm] + H+ [cytosol] | several | - | (tonB and exbD and exbB) and btuB | -
CS1tex: cesium transport via diffusion | cesium ion [extracellular space] <=> cesium ion [periplasm] | several | - | ompF or ompC or phoE or ompN | -
ADOCBLtonex: Adenosylcobalimin transport via ton system (intermal) | H+ [periplasm] + Adenosylcobalamin [extracellular space] => Adenosylcobalamin [periplasm] + H+ [cytosol] | several | - | (tonB and exbD and exbB) and btuB | -
MEPNtex: methylphosphonic acid transport via diffusion (extracellular to periplasm) | methylphosphonic acid [extracellular space] <=> methylphosphonic acid [periplasm] | several | - | ompF or phoE or ompC or ompN | -
4ABZGLUtex: p-aminobenzoyl glutamate transport via diffusion (extracellular to periplasm) | 4-aminobenzoyl-glutamate [extracellular space] <=> 4-aminobenzoyl-glutamate [periplasm] | several | - | phoE or ompN or ompC or ompF | -
METGLCURtex: 1-O-methyl-Beta-D-glucuronate via diffusion (extracellular) | 1-O-methyl-Beta-D-glucuronate [extracellular space] <=> 1-O-methyl-Beta-D-glucuronate [periplasm] | several | - | ompN or phoE or ompC or ompF | -
AI2tex: Ai2 transport, outer membrane | (2R,4S)-2-methyl-2,3,3,4-tetrahydroxytetrahydrofuran [extracellular space] <=> (2R,4S)-2-methyl-2,3,3,4-tetrahydroxytetrahydrofuran [periplasm] | several | - | ompC or ompF or phoE or ompN | -
RFAMPtex: Rifampin transport via diffusion (extracellular to periplasm) | rifampin [extracellular space] <=> rifampin [periplasm] | several | - | none (spontaneous) | -
RFAMPtpp: Rifampin transport via TolC system | rifampin [periplasm] + H+ [periplasm] => rifampin [extracellular space] + H+ [cytosol] | several | - | (acrA and tolC and acrB) or (acrA and tolC and acrD) | -
NOVBCNtpp: Novobiocin transport via TolC system | H+ [periplasm] + novobiocin [periplasm] => novobiocin [extracellular space] + H+ [cytosol] | several | - | (acrA and tolC and acrD) or (acrA and tolC and acrB) | -
NOVBCNtex: Novobiocin transport via diffusion (extracellular to periplasm) | novobiocin [extracellular space] <=> novobiocin [periplasm] | several | - | none (spontaneous) | -